v4.1.2 (Halion1/dFBA-Y.lipo): Biotin metabolism
Organism: Yarrowia lipolytica
11 reactions and 12 genes.

- acetyl-CoA + ATP + bicarbonate => ADP + H+ + malonyl-CoA + phosphate in the cytoplasm. acetyl-CoA carboxylase, reaction (EC 6.3.4.14), encoded by YALI0E30591g and YALI0C11407g. KEGG R00742. Reaction included due to orthology and bidirectional BLAST with S. cerevisiae gene, added by getModelFromHomology
- S-adenosyl-L-methionine + 8-amino-7-oxononanoate <=> 7,8-diaminononanoate + S-adenosyl-4-methylthio-2-oxobutanoate in the cytoplasm. adenosylmethionine-8-amino-7-oxononanoate transaminase (EC 2.6.1.62), encoded by YALI0A08734g or YALI0C05709g. KEGG R03231. Reaction curated in iYali4.0
- ATP + carbon dioxide + 7,8-diaminononanoate <=> ADP + dethiobiotin + 3 H+ + phosphate in the cytoplasm. dethiobiotin synthase (EC 6.3.3.3), encoded by YALIUNK1. KEGG R03182. Reaction curated in iYali4.0
- dethiobiotin + polysulphur <=> biotin + 2 H+ in the cytoplasm. biotin synthase (EC 2.8.1.6), encoded by YALI0D15400g. Reaction included due to orthology and bidirectional BLAST with S. cerevisiae gene, added by getModelFromHomology
- ATP + biotin + H+ => biotinyl-5'-AMP + diphosphate in the cytoplasm. biotin-[acetyl-CoA-carboxylase] ligase (EC 6.3.4.-, 6.3.4.10, 6.3.4.11, 6.3.4.15, 6.3.4.9), encoded by YALI0E30591g. PMID 9688262. KEGG R01074. Reaction included due to orthology and bidirectional BLAST with S. cerevisiae gene, added by getModelFromHomology
- acetyl-ACP + carboxyacetyl-ACP + H+ => carbon dioxide + ACP1 + acetoacetyl-ACP in the mitochondrion. B-ketoacyl-ACP synthase (acetoacetyl-ACP) (EC 2.3.1.41), encoded by (YALI0F30679g and YALI0D14850g) or (YALI0F30679g and YALI0D24629g). PMID 8412701. Reaction included due to orthology and bidirectional BLAST with S. cerevisiae gene, added by getModelFromHomology, manual curated grRules
- H+ + NADPH + acetoacetyl-ACP => NADP(+) + 3-hydroxybutanoyl-ACP in the mitochondrion. 3-oxoacyl-ACP reductase (3-hydroxybutanoyl-ACP) (EC 1.1.1.100), encoded by YALI0C19965g or YALI0D05929g or YALI0F29975g. PMID 9388293. Reaction included due to orthology with S. cerevisiae gene, added by getModelFromHomology
- carboxyacetyl-ACP + H+ + butanoyl-ACP => carbon dioxide + ACP1 + 3-oxo-hexanoyl-ACP in the mitochondrion. B-ketoacyl-ACP synthase (3-oxo-hexanoyl-ACP) (EC 2.3.1.41), encoded by (YALI0F30679g and YALI0D14850g) or (YALI0F30679g and YALI0D24629g). PMID 8412701. Reaction included due to orthology and bidirectional BLAST with S. cerevisiae gene, added by getModelFromHomology, manual curated grRules
- H+ + NADPH + 3-oxo-hexanoyl-ACP => NADP(+) + 3-hydroxyhexanoyl-ACP in the mitochondrion. 3-oxoacyl-ACP reductase (3-hydroxyhexanoyl-ACP) (EC 1.1.1.100), encoded by YALI0C19965g or YALI0D05929g or YALI0F29975g. PMID 9388293. Reaction included due to orthology with S. cerevisiae gene, added by getModelFromHomology
- carboxyacetyl-ACP + H+ + hexanoyl-ACP => carbon dioxide + ACP1 + 3-oxo-octanoyl-ACP in the mitochondrion. B-ketoacyl-ACP synthase (3-oxo-octanoyl-ACP) (EC 2.3.1.41), encoded by (YALI0F30679g and YALI0D14850g) or (YALI0F30679g and YALI0D24629g). PMID 8412701. Reaction included due to orthology and bidirectional BLAST with S. cerevisiae gene, added by getModelFromHomology, manual curated grRules
- H+ + NADPH + 3-oxo-octanoyl-ACP => NADP(+) + 3-hydroxyoctanoyl-ACP in the mitochondrion. 3-oxoacyl-ACP reductase (3-hydroxyoctanoyl-ACP) (EC 1.1.1.100), encoded by YALI0C19965g or YALI0D05929g or YALI0F29975g. PMID 9388293. Reaction included due to orthology with S. cerevisiae gene, added by getModelFromHomology

Genes: YALI0E30591g, YALI0C11407g, YALI0A08734g, YALI0C05709g, YALI0D15400g, YALIUNK1, YALI0F30679g, YALI0D14850g, YALI0D24629g, YALI0C19965g, YALI0D05929g, YALI0F29975g